One subsystem of EMBL GEMs Alistipes timonensis JC136 DSM 25383, a genome-scale metabolic model of Alistipes timonensis JC136 DSM 25383: 15 reactions and 7 genes.
The model file names no subsystems; reactions are grouped by the subsystem or pathway that their identifiers have in BiGG, VMH, KEGG or MetaCyc, so a group may be only a fragment of its pathway.

1. Homoserine O trans acetylase, EC 2.3.1.31
   Acetyl-CoA + L-Homoserine <-> Coenzyme A + O Acetyl L homoserine  (cytosol)
   Genes: BLU78_RS01145 or BLU78_RS01150

2. O acetylhomoserine  thiol  lyase, EC 2.5.1.49
   Hydrogen sulfide + O Acetyl L homoserine -> Acetate + H+ + L-Homocysteine  (cytosol)
   Genes: BLU78_RS01150

3. Adenosylhomocysteinase, EC 3.3.1.1
   S-Adenosyl-L-homocysteine + H2O <-> Adenosine + L-Homocysteine  (cytosol)
   Genes: ahcY

4. Methionine synthase, EC 2.1.1.13
   5-Methyltetrahydrofolate + L-Homocysteine -> H+ + L-Methionine + 5,6,7,8-Tetrahydrofolate  (cytosol)
   Genes: metH

5. Methionine adenosyltransferase, EC 2.5.1.6
   ATP + H2O + L-Methionine -> S-Adenosyl-L-methionine + Phosphate + Diphosphate  (cytosol)
   Genes: metK

6. Cytosine 5 methyltransferase, EC 2.1.1.37
   S-Adenosyl-L-methionine + Cytosine <-> S-Adenosyl-L-homocysteine + H+ + 5-Methylcytosine  (cytosol)

7. Methionine oxidation (spontaneous)
   Hydrogen peroxide + L-Methionine -> H2O + L-Methionine Sulfoxide  (cytosol)
   Genes: none (spontaneous)

8. L-methionine-S-oxide reductase, EC 1.8.4.14
   L-Methionine Sulfoxide + Reduced thioredoxin -> H2O + L-Methionine + Oxidized thioredoxin  (cytosol)
   Genes: BLU78_RS02120

9. Methionine oxidation 2 (spontaneous)
   Hydrogen peroxide + L-Methionine -> H2O + L-methionine-R-sulfoxide  (cytosol)
   Genes: none (spontaneous)

10. L-methionine-R-sulfoxide reductase, EC 1.8.4.14
   L-methionine-R-sulfoxide + Reduced thioredoxin -> H2O + L-Methionine + Oxidized thioredoxin  (cytosol)
   Genes: BLU78_RS02120

11. METS, EC 2.1.1.13
   5-Methyltetrahydrofolate + L-Homocysteine -> L-Methionine + 5,6,7,8-Tetrahydrofolate  (cytosol)
   Genes: metH

12. Homoserine O-succinyltransferase, EC 2.3.1.46
   L-Homoserine + Succinyl-CoA -> Coenzyme A + O-Succinyl-L-homoserine  (cytosol)

13. O-succinylhomoserine lyase (L-cysteine), EC 2.5.1.48
   L-Cysteine + O-Succinyl-L-homoserine -> L-Cystathionine + H+ + Succinate  (cytosol)
   Genes: BLU78_RS01150

14. Cystathionine b-lyase, EC 4.4.1.8
   L-Cystathionine + H2O -> L-Homocysteine + Ammonium + Pyruvate  (cytosol)
   Genes: BLU78_RS01150 or WP_026020605.1

15. O-succinylhomoserine lyase (H2S), EC 2.5.1.48
   Hydrogen sulfide + O-Succinyl-L-homoserine -> H+ + L-Homocysteine + Succinate  (cytosol)
   Genes: BLU78_RS01150

Subsystem: Methionine Metabolism